D-Glutamine and D-glutamate metabolism in Bacteroides thetaiotaomicron
Subsystem of Bacteroides_thetaiotaomicron_VPI-5482_SEED_model (Waschina/gapseqEval), a genome-scale metabolic model of Bacteroides thetaiotaomicron. It holds 5 reactions and 4 genes.
The model file names no subsystems; reactions are grouped by the subsystem or pathway that their identifiers have in BiGG, VMH, KEGG or MetaCyc, so a group may be only a fragment of its pathway.

reaction | equation | compartment | EC | gene rule | PMID
D-Glutamine amidohydrolase | H2O + D-Glutamine <-> NH3 + D-Glutamate | cytosol_0 | 3.5.1.2, 3.5.1.35, 3.5.1.38 | fig|226186.12.peg.4221 | -
D glutamate hydro lyase cyclizing 5 oxo D proline forming | D-Glutamate <-> H2O + 5-Oxo-D-proline | cytosol_0 | 4.2.1.48 | fig|226186.12.peg.4002 | -
glutamate racemase | L-Glutamate <-> D-Glutamate | cytosol_0 | 5.1.1.3 | fig|226186.12.peg.3783 or fig|226186.12.peg.548 | -
UDP-N-acetylmuramoyl-L-alanine:D-glutamate ligase(ADP-forming) | UDP-N-acetylmuramoyl-L-alanine + ATP + D-Glutamate -> UDP-N-acetylmuramoyl-L-alanyl-D-glutamate + Phosphate + ADP + H+ | cytosol_0 | 6.3.2.9 | unknown gene | -
UDP-N-acetylmuramate:L-alanine ligase (ADP-forming) | ATP + L-Alanine + UDP-MurNAc -> ADP + UDP-N-acetylmuramoyl-L-alanine + H+ + Phosphate | cytosol_0 | 6.3.2.8 | unknown gene | -